Carotenoid biosynthesis in an organism or community that the file does not name
Subsystem of ModelinRefCondition_phpyr_c (bgoli/cbmpy-dev), a genome-scale metabolic model of an organism or community that the file does not name. It holds 13 reactions.
The model file names no subsystems; reactions are grouped by the subsystem or pathway that their identifiers have in BiGG, VMH, KEGG or MetaCyc, so a group may be only a fragment of its pathway.

1. Geranylgeranyl-diphosphate_geranylgeranyl-diphosphate geranylgeranyltransferase, EC 2.5.1.32, 2.5.1.99
   2 Geranylgeranyl diphosphate => Diphosphate + Prephytoene diphosphate  (cytosol)

2. prephytoene diphosphate_geranylgeranyl-diphosphategeranylgeranyltransferase
   Prephytoene diphosphate => Diphosphate + Phytoene  (cytosol)

3. Phytoene dehydrogenase
   NAD+ + Phytoene => H+ + NADH + Phytofluene  (cytosol)

4. Phytofluene dehydrogenase(2)
   NADP+ + Phytofluene => H+ + NADPH + zeta-Carotene  (cytosol)

5. zeta-carotene desaturase
   H+ + O2 + NADPH + zeta-Carotene => 2 H2O + NADP+ + Neurosporene  (cytosol)

6. zeta-carotene desaturase(2)
   H+ + O2 + NADPH + Neurosporene => 2 H2O + NADP+ + Lycopene  (cytosol)

7. Lycopene cyclase, EC 5.5.1.19
   Lycopene => gamma-Carotene  (cytosol)

8. gamma carotene bcyclase, EC 5.5.1.19
   gamma-Carotene => beta-Carotene  (cytosol)

9. beta-carotene ketolase, EC 1.13.99, 1.14.99
   O2 + beta-Carotene => H2O + Echinenone  (cytosol)

10. beta-carotene hydroxylase
   H+ + O2 + NADPH + beta-Carotene => H2O + NADP+ + beta-Cryptoxanthin  (cytosol)

11. beta-carotene hydroxylase
   H+ + O2 + NADPH + beta-Cryptoxanthin => H2O + NADP+ + Zeaxanthin  (cytosol)

12. Phytofluene dehydrogenase
   NAD+ + Phytofluene => H+ + NADH + zeta-Carotene  (cytosol)

13. Phytoene dehydrogenase(2)
   NADP+ + Phytoene => H+ + NADPH + Phytofluene  (cytosol)